Cysteine and methionine metabolism in Citrobacter amalonaticus
Subsystem of 35703.153 (emmamglass/ProbioticsAndWomensHealth), a genome-scale metabolic model of Citrobacter amalonaticus. It holds 33 reactions and 49 genes.
The model file names no subsystems; reactions are grouped by the subsystem or pathway that their identifiers have in BiGG, VMH, KEGG or MetaCyc, so a group may be only a fragment of its pathway.
Gene identifiers with a prefix, such as caf:AL524_13525, appear to be sequence matches in KEGG and can belong to other species.

reaction | equation | compartment | EC | gene rule | PMID
L-Serine hydro-lyase (deaminating) | L-Serine <=> Dehydroalanine + H2O | cytosol | 4.3.1.17 | caf:AL524_13525 or caf:AL524_23520 or caf:AL524_07810 | -
Serine Acetyltransferase | Acetyl-CoA + L-Serine <=> CoA + O-Acetyl-L-serine | cytosol | 2.3.1.30 | caf:AL524_02265 or rha:RHA1_ro05440 or eri:EEI45_07815 or kot:EH164_02890 | -
Cysteine Synthase | H2S + O-Acetyl-L-serine => Acetate + L-Cysteine | cytosol | 2.5.1.47, 2.5.1.65 | chel:AL346_18105 or caf:AL524_20670 or caf:AL524_09985 or pfla:Pflav_073950 | -
O3-Acetyl-L-serine acetate-lyase (adding hydrogen sulfide) | H2S2O3 + O-Acetyl-L-serine <=> S-sulfocysteine + Acetate + H+ | cytosol | 2.5.1.47, 2.5.1.48 | caf:AL524_09945 | -
L-Cysteine Hydrogen-Sulfide-Lyase (Deaminating; Pyruvate-Forming) | H2O + L-Cysteine => NH3 + Pyruvate + H+ + H2S | cytosol | 4.1.99.1, 4.4.1.1, 4.4.1.28 | caf:AL524_06670 or caf:AL524_15705 or mvu:Metvu_0638 or caf:AL524_23050 | -
L-Cystine L-Cysteine-Lyase (Deaminating) | L-Cystine + H2O <=> Thiocysteine + NH3 + Pyruvate | cytosol | 4.4.1.1, 4.4.1.8 | caf:AL524_06670 or caf:AL524_15705 or caf:AL524_23050 | -
3-Mercaptopyruvate:cyanide sulfurtransferase | Mercaptopyruvate + Sulfite <=> Pyruvate + H2S2O3 | cytosol | 2.8.1.2 | caf:AL524_09530 or frc:KX01_414 or ipo:Ilyop_2771 | -
O-Acetyl-L-Homoserine:Hydrogen Sulfide S-(3-Amino-3-Carboxypropyl)Transferase | H2S + O-Acetyl-L-homoserine => Homocysteine + Acetate | cytosol | 2.5.1.49, 4.2.99.10 | mgy:MGMSRv2__0393 | -
5-Methyltetrahydrofolate:L-homocysteine S-methyltransferase | Homocysteine + 5-Methyltetrahydrofolate <=> L-Methionine + Tetrahydrofolate | cytosol | 2.1.1.13 | daa:AKL17_2636 or caf:AL524_04875 | -
L-methionine:oxidized-thioredoxin S-oxidoreductase | H2O + L-Methionine + trdox <=> L-Methionine S-oxide + trdrd | cytosol | 1.8.4.13, 1.8.4.14 | caf:AL524_13425 | -
Methionine Adenosyltransferase | H2O + ATP + L-Methionine => Phosphate + PPi + S-Adenosyl-L-methionine + H+ | cytosol | 2.5.1.6 | caf:AL524_22680 | -
DNA (cytosine-5-)-methyltransferase | DNA cytosine + S-Adenosyl-L-methionine <=> DNA 5-methylcytosine + S-Adenosyl-homocysteine + H+ | cytosol | 2.1.1.37 | caf:AL524_20280 or echg:FY206_05140 or caf:AL524_09070 or plh:VT85_23895 or mani:DP067_03585 or caf:AL524_12750 or caf:AL524_17685 or amij:EQM06_00700 or sgq:SGLAD_v1c04160 or dit:C3V38_08255 or azi:AzCIB_0130 | -
S-Adenosyl-L-homocysteine homocysteinylribohydrolase | H2O + S-Adenosyl-homocysteine <=> S-Ribosylhomocysteine + Adenine | cytosol | 3.2.2.9 | caf:AL524_21660 | -
5'-methylthioadenosine nucleosidase | H2O + 5-Methylthioadenosine <=> 5-Methylthio-D-ribose + Adenine | cytosol | 3.2.2.16, 3.2.2.9 | caf:AL524_21660 | -
S-(5-deoxy-D-ribos-5-yl)-L-homocysteine homocysteine-lyase[(4S)-4,5-dihydroxypentan-2,3-dione-forming] | S-Ribosylhomocysteine => N-(3-Oxododecanoyl)homoserine lactone + Homocysteine | cytosol | 4.4.1.21 | cyo:CD187_05530 | -
S-Adenosyl-L-methionine:L-homocysteine S-methyltransferase | S-Adenosyl-L-methionine + Homocysteine => S-Adenosyl-homocysteine + L-Methionine + H+ | cytosol | 2.1.1.10 | caf:AL524_21185 | -
2-keto-4-methylthiobutyrate transamination | 4-methylthio 2-oxobutyrate + L-Glutamate <=> 2-Oxoglutarate + L-Methionine | cytosol | 2.6.1.5, 2.6.1.57 | caf:AL524_05140 | -
L-Cysteate:2-oxoglutarate aminotransferase | L-Cysteate + 2-Oxoglutarate <=> L-Glutamate + 3-Sulfopyruvate | cytosol | 2.6.1.1 | caf:AL524_17955 | -
3-Sulfino-L-Alanine:2-Oxoglutarate Aminotransferase | 3-Sulfinoalanine + 2-Oxoglutarate <=> 3-Sulfinopyruvate + L-Glutamate | cytosol | 2.6.1.1 | caf:AL524_17955 | -
CGT | L-Glutamate + Mercaptopyruvate <=> 2-Oxoglutarate + L-Cysteine | cytosol | 2.6.1.1, 2.6.1.3 | caf:AL524_17955 | -
O-Acetyl-L-Homoserine Succinate-Lyase (Adding Cysteine) | L-Cysteine + O-Acetyl-L-homoserine => Acetate + H+ + Cystathionine | cytosol | 2.5.1.48 | caf:AL524_04430 | -
O-Succinylhomoserine (Thiol)-Lyase | L-Cysteine + O-Succinyl-L-homoserine => Succinate + H+ + (2R)-2-azaniumyl-4-{[(2R)-2-azaniumyl-2-carboxylatoethyl]sulfanyl}butanoate | cytosol | 2.5.1.48, 4.2.99.9 | caf:AL524_04430 | -
Beta-cystathionase | (2R)-2-azaniumyl-4-{[(2R)-2-azaniumyl-2-carboxylatoethyl]sulfanyl}butanoate + H2O => NH3 + Pyruvate + Homocysteine | cytosol | 4.4.1.8 | caf:AL524_06670 or caf:AL524_15705 or caf:AL524_23050 | -
5-Methyltetrahydropteroyltriglutamate---Homocysteine S-Methyltransferase | Homocysteine + 5-Methyltetrahydropteroyltri-L-glutamate => L-Methionine + Tetrahydropteroyltri-L-glutamate | cytosol | 2.1.1.14 | caf:AL524_15455 or caf:AL524_03605 | -
(R)-2-hydroxyacid:NAD+ oxidoreductase | (2R)-3-Sulfolactate + NAD <=> 3-Sulfopyruvate + NADH + H+ | cytosol | 1.1.1.272, 1.1.1.337 | cama:F384_17770 | -
Adenosylmethionine Decarboxylase | S-Adenosyl-L-methionine + H+ => CO2 + S-Adenosylmethioninamine | cytosol | 4.1.1.50 | caf:AL524_21820 | -
Putrescine Aminopropyltransferase | Putrescine + S-Adenosylmethioninamine <=> 5-Methylthioadenosine + Spermidine + H+ | cytosol | 2.5.1.16 | caf:AL524_21815 | -
S-Adenosylmethioninamine:Spermidine 3-Aminopropyltransferase | Spermine + H+ + 5-Methylthioadenosine <=> Spermidine + S-Adenosylmethioninamine | cytosol | 2.5.1.16, 2.5.1.22 | caf:AL524_21815 | -
5-Methylthio-5-deoxy-D-ribose-1-phosphate ketol-isomerase | methylthioribose-1-phosphate <=> methylthioribulose-1-phosphate | cytosol | 5.3.1.23 | sali:L593_07800 | -
Homoserine O-Succinyltransferase | Succinyl-CoA + L-Homoserine => O-Succinyl-L-homoserine + CoA | cytosol | 2.3.1.46 | caf:AL524_04850 | -
METBALT-RXN | H2O + O-Succinyl-L-homoserine => NH3 + Succinate + H+ + 2-Oxobutyrate | cytosol | 2.5.1.48, 4.3.1.- | caf:AL524_04430 | -
Acetyl-CoA:L-homoserine O-acetyltransferase | Acetyl-CoA + L-Homoserine => CoA + O-Acetyl-L-homoserine | cytosol | 2.3.1.31 | caf:AL524_04850 | -
D-Cysteine Desulfhydrase | D-Cysteine + H2O => NH3 + Pyruvate + H+ + H2S | cytosol | 4.4.1.15 | caf:AL524_12930 | -